One subsystem of Salmonella typhimurium LT2 (ModelSEED/ProjectNotebooks), a genome-scale metabolic model of Salmonella enterica subsp. enterica serovar Typhimurium str. LT2: 14 reactions and 25 genes.
The model file names no subsystems; reactions are grouped by the subsystem or pathway that their identifiers have in BiGG, VMH, KEGG or MetaCyc, so a group may be only a fragment of its pathway.

- H2O + Glycolaldehyde + NAD <-> NADH + Glycolate + 2 H+ in the cytosol. glycolaldehyde:NAD+ oxidoreductase (EC 1.2.1.21), encoded by GAP.
- Glycolate + NAD <-> NADH + Glyoxalate + H+ in the cytosol. Glycolate:NAD+ oxidoreductase (EC 1.1.1.26, 1.1.1.29, 1.1.99.14), encoded by peg_1097.
- 2 Glyoxalate + H+ -> CO2 + Tartronate semialdehyde in the cytosol. Glyoxylate carboxy-lyase (dimerizing) (EC 4.1.1.47), encoded by peg_502.
- Hydroxypyruvate <-> Tartronate semialdehyde in the cytosol. Hydroxypyruvate ketol-isomerase (EC 5.3.1.22), encoded by peg_503 or peg_2811.
- Glycerate + NADP <-> NADPH + Tartronate semialdehyde + H+ in the cytosol. (R)-Glycerate:NADP+ oxidoreductase (EC 1.1.1.60), encoded by peg_3137 or peg_504 or peg_2814.
- Glycerate + NAD <-> NADH + Tartronate semialdehyde + H+ in the cytosol. (R)-Glycerate:NAD+ oxidoreductase (EC 1.1.1.60), encoded by peg_3137 or peg_504 or peg_2814.
- Isocitrate <-> Glyoxalate + Succinate in the cytosol. Isocitrate glyoxylate-lyase (EC 4.1.3.1), encoded by peg_4022.
- Glycolate + NADP <-> NADPH + Glyoxalate + H+ in the cytosol. Glycolate:NADP+ oxidoreductase (EC 1.1.1.26, 1.1.1.79), encoded by peg_1097.
- 4-Hydroxy-2-oxoglutarate <-> Glyoxalate + Pyruvate in the cytosol. 4-Hydroxy-2-oxoglutarate glyoxylate-lyase (EC 4.1.3.16, 4.1.3.42), encoded by peg_1824.
- H2O + 2-Phosphoglycolate -> Glycolate + Phosphate + H+ in the cytosol. 2-Phosphoglycolate phosphohydrolase (EC 3.1.3.18), encoded by peg_3362.
- 2 H2O2 -> 2 H2O + O2 in the cytosol. hydrogen-peroxide:hydrogen-peroxide oxidoreductase (EC 1.11.1.21, 1.11.1.6), encoded by peg_3960 or peg_1276.
- H2O + 10-Formyltetrahydrofolate -> Formate + H+ + Tetrahydrofolate in the cytosol. 10-Formyltetrahydrofolate amidohydrolase (EC 3.5.1.10), encoded by peg_1700.
- Formate + NAD -> NADH + CO2 in the cytosol. Formate:NAD+ oxidoreductase (EC 1.17.1.9, 1.2.1.2), encoded by peg_1519 or peg_3890 or peg_3891 or peg_1518 or peg_1517 or peg_3888 or peg_3889.
- Tartrate -> H2O + Oxaloacetate in the cytosol. (R,R)-Tartrate hydro-lyase (EC 4.2.1.32), encoded by peg_3241 or peg_729 or peg_3240 or peg_730.

Genes: GAP, peg_1097, peg_3362, peg_503, peg_2811, peg_502, peg_3960, peg_1276, peg_4022, peg_1824, peg_1519, peg_3890, peg_3891, peg_1518, peg_1517, peg_3888, peg_3889, peg_3137, peg_504, peg_2814, peg_1700, peg_3241, peg_729, peg_3240, peg_730

Subsystem: Glyoxylate and dicarboxylate metabolism